Biosynthesis of unsaturated fatty acids - Brucella suis bv. 1
KEGG pathway bsf01040
Organism: Brucella suis bv. 1 (Prokaryotes > Bacteria > Alphaproteobacteria > Brucella)
Projected from a reference pathway through KEGG orthologs, so not all of it need apply to this organism.
Class: Metabolism > Lipid metabolism

Reactions
- Palmitoyl-CoA => Hexadecanoic acid. Palmitoyl-CoA + H2O <=> CoA + Hexadecanoic acid (R01274, EC 3.1.2.2, 3.1.2.20, 3.1.2.-). Catalysed by acyl-CoA thioesterase I: BSS2_I0083; acyl-CoA thioesterase II: tesB (BSS2_I1835); acyl-CoA thioesterase: BSS2_I1468.
